Lactobacillus kefiri DSM 20587 = JCM 5818 (Tjmoutinho/Lactobacillus), a genome-scale metabolic model of Lentilactobacillus kefiri DSM 20587 = JCM 5818: subsystems with one or two reactions
The model file names no subsystems; reactions are grouped by the subsystem or pathway that their identifiers have in BiGG, VMH, KEGG or MetaCyc, so a group may be only a fragment of its pathway.

Benzoate degradation
- NADP + (S)-3-Hydroxybutyryl-CoA ⇌ NADPH + H+ + Acetoacetyl-CoA in the cytosol. (S)-3-Hydroxybutanoyl-CoA:NADP+ oxidoreductase (EC 1.1.1.157), encoded by (1423764_._5_._peg_._127 or 1423764_._5_._peg_._701) or (1423764_._5_._peg_._127 or 1423764_._5_._peg_._701).
- H+ + 4-Carboxymuconolactone → CO2 + 3-oxoadipate-enol-lactone in the cytosol. 4-Carboxymuconolactone carboxy-lyase (EC 4.1.1.44), encoded by 1423764_._5_._peg_._1546.

Limonene and pinene degradation
- H2O + NAD + trans-2-Methyl-5-isopropylhexa-2,5-dienal ⇌ NADH + 2 H+ + trans-2-Methyl-5-isopropylhexa-2,5-dienoic acid in the cytosol. trans-2-Methyl-5-isopropylhexa-2,5-dienal dehydrogenase (EC 1.2.1.-), encoded by 1423764_._5_._peg_._1751.
- H2O + NAD + cis-2-Methyl-5-isopropylhexa-2,5-dienal ⇌ NADH + 2 H+ + cis-2-Methyl-5-isopropylhexa-2,5-dienoic acid in the cytosol. cis-2-Methyl-5-isopropylhexa-2,5-dienal dehydrogenase (EC 1.2.1.-), encoded by 1423764_._5_._peg_._1751.

S-adenosyl-L-methionine cycle I
- S-Ribosylhomocysteine → Homocysteine + 4-5-dihydroxy-2-3-pentanedione in the cytosol. S-ribosylhomocysteine lyase (EC 4.4.1.21), encoded by 1423764_._5_._peg_._1124.

beta-Alanine metabolism
- H2O + N-Acetyl-beta-alanine ⇌ Acetate + beta-Alanine in the cytosol. N-Acetyl-beta-alanine amidohydrolase (EC 3.5.1.21), encoded by 1423764_._5_._peg_._18.
- beta-Alanyl-CoA ⇌ NH3 + Acrylyl-CoA in the cytosol. beta-alanyl-CoA ammonia-lyase (acryloyl-CoA-forming) (EC 4.3.1.6), encoded by 1423764_._5_._peg_._1438.

Phosphonate and phosphinate metabolism
- CTP + Ciliatine ⇌ PPi + H+ + CMPciliatine in the cytosol. CTP:ethanolamine-phosphate cytidylyltransferase (EC 2.7.7.14), encoded by 1423764_._5_._peg_._604.

Ascorbate and aldarate metabolism
- D-Mucic acid → H2O + 5-Dehydro-4-deoxy-D-glucarate in the cytosol. galactarate hydro-lyase (5-dehydro-4-deoxy-D-glucarate-forming) (EC 4.2.1.42), encoded by 1423764_._5_._peg_._627.

Taurine and hypotaurine metabolism
- ATP + Acetate ⇌ ADP + Acetylphosphate in the cytosol. ATP:acetate phosphotransferase (EC 2.7.2.1, 2.7.2.15), encoded by 1423764_._5_._peg_._1857 or 1423764_._5_._peg_._1929.
- Phosphate + Acetyl-CoA ⇌ CoA + Acetylphosphate in the cytosol. acetyl-CoA:phosphate acetyltransferase (EC 2.3.1.8), encoded by 1423764_._5_._peg_._1044.

Inositol phosphate metabolism
- H2O + Inositol 1-phosphate → Phosphate + L-Inositol in the cytosol. 1D-myo-Inositol 1-phosphate phosphohydrolase (EC 3.1.3.25), encoded by 1423764_._5_._peg_._1417.
- H2O + Inositol 4-phosphate → Phosphate + L-Inositol in the cytosol. 1D-myo-Inositol 4-phosphate phosphohydrolase (EC 3.1.3.25), encoded by 1423764_._5_._peg_._1417.

L-proline biosynthesis II (from arginine)
- H2O + 2 H+ + Citrulline ⇌ CO2 + NH3 + Ornithine in the cytosol. L-Citrulline N5-carbamoyldihydrolase (EC 3.5.1.20), encoded by 1423764_._5_._peg_._1025 or 1423764_._5_._peg_._1986.

poly(ribitol phosphate) wall teichoic acid biosynthesis I (B. subtilis)
- UDP-N-acetyl-D-mannosamine + Undecaprenyl diphospho N-acetyl-glucosamine ⇌ UDP + N-Acetyl-beta-D-mannosaminyl-1,4-N-acetyl-D- glucosaminyldiphosphoundecaprenol in the cytosol. UDP-N-acetyl-D-mannosamine:N-acetyl-beta-D-glucosaminyldiphosphoundecaprenol beta-1,4-N-acetylmannosaminyltransferase (EC 2.4.1.187), encoded by 1423764_._5_._peg_._22.

fructan biosynthesis
- 2 Sucrose ⇌ D-Glucose + 1F-beta-D-Fructosylsucrose in the cytosol. sucrose:sucrose 1'-beta-D-fructosyltransferase (EC 2.4.1.99), encoded by 1423764_._5_._peg_._23 or 1423764_._5_._peg_._380.

citrate lyase activation
- ATP + Dephospho-CoA ⇌ Adenine + 2'-(5''-triphosphoribosyl)-3'-dephospho-CoA in the cytosol. ATP:3'-dephospho-CoA 5-triphosphoribosyltransferase (EC 2.4.2.52, 2.7.8.25), encoded by 1423764_._5_._peg_._832.

Clavulanic acid biosynthesis
- L-Arginine + Glyceraldehyde3-phosphate ⇌ Phosphate + H+ + L-N2-(2-Carboxyethyl)arginine in the cytosol. rxn03762 (EC 2.5.1.66), encoded by 1423764_._5_._peg_._2026 or 1423764_._5_._peg_._842.

Aminobenzoate degradation
- H2O + Benzamide → NH3 + Benzoate in the cytosol. Acylamide aminohydrolase (EC 3.5.1.4), encoded by 1423764_._5_._peg_._881.

acetyl-CoA fermentation to butanoate II
- NADP + 3-Hydroxybutanoyl-CoA ⇌ NADPH + 2 H+ + Acetoacetyl-CoA in the cytosol. (S)-3-Hydroxybutanoyl-CoA:NADP+ oxidoreductase (EC 1.1.1.157, 1.1.1.36), encoded by 1423764_._5_._peg_._127 or 1423764_._5_._peg_._701.

Synthesis and degradation of ketone bodies
- H2O + Acetyl-CoA + Acetoacetyl-CoA → CoA + H+ + HMG-CoA in the cytosol. acetyl-CoA:acetoacetyl-CoA C-acetyltransferase (thioester-hydrolysing, carboxymethyl-forming) (EC 2.3.3.10, 4.1.3.5), encoded by 1423764_._5_._peg_._1938.

Arachidonic acid metabolism
- 2 GSH + 15(S)-HPETE ⇌ H2O + Oxidized glutathione + 15(S)-HETE in the cytosol. Glutathione: 15-HPETE oxidoreductase (EC 1.11.1.9), encoded by 1423764_._5_._peg_._1098.
- 2 GSH + 5(S)-HPETE ⇌ H2O + Oxidized glutathione + 5-HETE in the cytosol. Glutathione: 5-HPETE oxidoreductase (EC 1.11.1.9), encoded by 1423764_._5_._peg_._1098.

Ether lipid metabolism
- CMP + 2 H+ + Plasmenylethanolamine ⇌ CDPethanolamine + 1-Alkenyl-2-acylglycerol in the cytosol. rxn07261 (EC 2.7.8.1), encoded by 1423764_._5_._peg_._1365.
- CDPethanolamine + 1-Alkyl-2-acylglycerol ⇌ CMP + 2 H+ + 1-Alkyl-2-acylglycerophosphoethanolamine in the cytosol. CDPethanolamine:1-alkyl-2-acylglycerol ethanolaminephosphotransferase (EC 2.7.8.1), encoded by 1423764_._5_._peg_._1365.

Butanoate metabolism
- NAD + BDOH ⇌ NADH + H+ + ACTN in the cytosol. (R,R)-Butane-2,3-diol:NAD+ oxidoreductase (EC 1.1.1.4), encoded by 1423764_._5_._peg_._1220 or 1423764_._5_._peg_._753.
- NAD + ACTN ⇌ NADH + H+ + DTYL in the cytosol. Acetoin:NAD+ oxidoreductase (EC 1.1.1.-, 1.1.1.304, 1.1.1.5), encoded by 1423764_._5_._peg_._1220 or 1423764_._5_._peg_._753.

Lipoic acid metabolism
- ATP + Lipoate ⇌ PPi + Lipoyl-AMP in the cytosol. ATP:lipoate adenylyltransferase (EC 2.7.7.63), encoded by 1423764_._5_._peg_._1225 or 1423764_._5_._peg_._1827 or 1423764_._5_._peg_._323 or 1423764_._5_._peg_._680.

Polycyclic aromatic hydrocarbon degradation
- H2O + NAD + 1-Hydroxy-2-naphthaldehyde ⇌ NADH + 2 H+ + 1-Hydroxy-2-naphthoate in the cytosol. rxn03921 (EC 1.2.1.-), encoded by 1423764_._5_._peg_._1751.
- H2O + NAD + o-Formylbenzoic acid ⇌ NADH + 2 H+ + Phthalate in the cytosol. 2-formylbenzoate:NAD+ oxidoreductase (EC 1.2.1.78), encoded by 1423764_._5_._peg_._1751.

Chloroalkane and chloroalkene degradation
- NAD + trans-3-Chloro-2-propene-1-ol ⇌ NADH + H+ + 3-Chloroallyl aldehyde in the cytosol. trans-3-Chloro-2-propene-1-ol:NAD+ oxidoreductase (EC 1.1.1.1), encoded by 1423764_._5_._peg_._1513 or 1423764_._5_._peg_._1588 or 1423764_._5_._peg_._363 or 1423764_._5_._peg_._611 or 1423764_._5_._peg_._664.
- NAD + cis-3-Chloro-2-propene-1-ol ⇌ NADH + H+ + cis-3-Chloroallyl aldehyde in the cytosol. cis-3-Chloro-2-propene-1-ol:NAD+ oxidoreductase (EC 1.1.1.1), encoded by 1423764_._5_._peg_._1513 or 1423764_._5_._peg_._1588 or 1423764_._5_._peg_._363 or 1423764_._5_._peg_._611 or 1423764_._5_._peg_._664.

Flavone and flavonol biosynthesis
- S-Adenosyl-L-methionine + Apigenin ⇌ S-Adenosyl-homocysteine + H+ + Acacetin in the cytosol. S-Adenosyl-L-methionine:5,7,4'-trihydroxyflavone 4'-O-methyltransferase (EC 2.1.1.75), encoded by 1423764_._5_._peg_._1543.

Carbon fixation in photosynthetic organisms
- H2O + Sedoheptulose 1,7-bisphosphate → Phosphate + Sedoheptulose7-phosphate in the cytosol. Sedoheptulose 1,7-bisphosphate 1-phosphohydrolase (EC 3.1.3.11, 3.1.3.37), encoded by 1423764_._5_._peg_._1384.
- Phosphate + D-fructose-6-phosphate → H2O + Acetylphosphate + D-Erythrose4-phosphate in the cytosol. D-fructose-6-phosphate D-erythrose-4-phosphate-lyase (adding phosphate; acetyl-phosphate-forming) (EC 4.1.2.22), encoded by 1423764_._5_._peg_._1749 or 1423764_._5_._peg_._675.

rubber biosynthesis
- Isopentenyldiphosphate + Farnesyldiphosphate → PPi + H+ + trans,trans,cis-Geranylgeranyl diphosphate in the cytosol. Farnesyl diphosphate:Isopentenyl diphosphate farnesyl cistransferase (EC 2.5.1.-), encoded by 1423764_._5_._peg_._1952.

Nitrogen metabolism
- H2O + NADP + Nitrite ⇌ NADPH + H+ + Nitrate in the cytosol. nitrite:NADP+ oxidoreductase (EC 1.7.1.2, 1.7.1.3), encoded by 1423764_._5_._peg_._1008.

formaldehyde oxidation II (glutathione-dependent)
- NADP + S-(Hydroxymethyl)glutathione ⇌ NADPH + H+ + S-Formylglutathione in the cytosol. S-(hydroxymethyl)glutathione:NADP+ oxidoreductase (EC 1.1.1.284), encoded by 1423764_._5_._peg_._2154.

heterolactic fermentation
- NAD + 6-Phospho-D-gluconate ⇌ NADH + CO2 + D-Ribulose5-phosphate in the cytosol. rxn11040 (EC 1.1.1.343, 1.1.1.44), encoded by 1423764_._5_._peg_._1878 or 1423764_._5_._peg_._650.

ATP biosynthesis
- ADP [cytosol] + Phosphate [cytosol] + 4 H+ [extracellular] ⇌ H2O [cytosol] + ATP [cytosol] + 3 H+ [cytosol]. F(1)-ATPase (EC 3.6.3.14, 7.1.2.2), encoded by 1423764_._5_._peg_._837 and 1423764_._5_._peg_._838 and 1423764_._5_._peg_._839 and 1423764_._5_._peg_._840.

D-Alanine metabolism
- L-Alanine ⇌ D-Alanine in the cytosol. alanine racemase (EC 5.1.1.1), encoded by 1423764_._5_._peg_._2036 or 1423764_._5_._peg_._571.
- ATP + 2 D-Alanine → ADP + Phosphate + H+ + Ala-Ala in the cytosol. D-AlanineD-Alanine ligase (ADP-forming) (EC 6.3.2.4), no gene assigned.

Citrate cycle (TCA cycle)
- L-Malate ⇌ H2O + Fumarate in the cytosol. (S)-malate hydro-lyase (fumarate-forming) (EC 4.2.1.2), encoded by 1423764_._5_._peg_._112.

Lipopolysaccharide biosynthesis
- CTP + KDO → PPi + H+ + CMP-KDO in the cytosol. CTP:3-deoxy-D-manno-octulosonate cytidylyltransferase (EC 2.7.7.38), encoded by 1423764_._5_._peg_._1953.

superpathway of methylglyoxal degradation
- D-Lactate + Ubiquinone-8 → Pyruvate + Ubiquinol-8 in the cytosol. D-lactate dehydrogenase (EC 1.1.-.-, 1.1.2.4, 1.1.5.-), encoded by 1423764_._5_._peg_._1945 or 1423764_._5_._peg_._317 or 1423764_._5_._peg_._61.

dibenzothiophene desulfurization
- H2O + 2'-Hydroxybiphenyl-2-sulfinate ⇌ Sulfite + 2-Biphenylol in the cytosol. 2'-hydroxybiphenyl-2-sulfinate sulfohydrolase (EC 3.13.1.3), encoded by 1423764_._5_._peg_._1294.

Toluene degradation
- NAD + (Hydroxymethylphenyl)succinyl-CoA ⇌ NADH + H+ + Benzoylsuccinyl-CoA in the cytosol. (3S)-3-Hydroxyacyl-CoA:NAD+ oxidoreductase (EC 1.1.1.35), encoded by 1423764_._5_._peg_._127 or 1423764_._5_._peg_._701.

Carotenoid biosynthesis
- Violaxanthin ⇌ Neoxanthin in the cytosol. violaxanthin-neoxanthin isomerase (epoxide-opening) (EC 5.3.99.9), encoded by 1423764_._5_._peg_._37 or 1423764_._5_._peg_._760 or 1423764_._5_._peg_._817.
- 9'-cis-Neoxanthin ⇌ 9-cis-Violaxanthin in the cytosol. violaxanthin-neoxanthin isomerase (epoxide-opening) (EC 5.3.99.9), encoded by 1423764_._5_._peg_._37 or 1423764_._5_._peg_._760 or 1423764_._5_._peg_._817.

Cyanoamino acid metabolism
- (Z)-Phenylacetaldehyde oxime ⇌ H2O + Benzyl cyanide in the cytosol. (Z)-phenylacetaldehyde-oxime hydro-lyase (EC 4.99.1.7), encoded by 1423764_._5_._peg_._2036.

Metabolism of xenobiotics by cytochrome P450
- NADH + H+ + Chloral hydrate ⇌ H2O + NAD + Trichloroethanol in the cytosol. Trichloroethanol:NAD+ oxidoreductase (EC 1.1.1.1), encoded by 1423764_._5_._peg_._1513 or 1423764_._5_._peg_._1588 or 1423764_._5_._peg_._363 or 1423764_._5_._peg_._611 or 1423764_._5_._peg_._664.

L-lysine biosynthesis V
- NADPH + H+ + N2-Acetyl-L-aminoadipyl-delta-phosphate → NADP + Phosphate + N2-Acetyl-L-aminoadipate semialdehyde in the cytosol. rxn04658 (EC 1.2.1.-), encoded by 1423764_._5_._peg_._1751.

Sesquiterpenoid and triterpenoid biosynthesis
- Farnesyldiphosphate ⇌ PPi + H+ + alpha-Farnesene in the cytosol. (2E,6E)-farnesyl-diphosphate lyase [(3E,6E)-alpha-farnesene-forming] (EC 4.2.3.46), encoded by 1423764_._5_._peg_._276.

Drug metabolism - other enzymes
- PRPP + 5-FU ⇌ PPi + 5-Fluorouridine monophosphate in the cytosol. 5-fluorouridine monophosphate:diphosphate phospho-alpha-D-ribosyl-transferase (EC 2.4.2.10), encoded by 1423764_._5_._peg_._1163.

Styrene degradation
- H2O + Acrylamide → NH3 + Acrylate in the cytosol. AMID5 (EC 3.5.1.4), encoded by 1423764_._5_._peg_._881.

Tyrosine metabolism
- O2 + 2 p-hydroxyphenylpyruvate ⇌ 2 CO2 + 2 4-Hydroxyphenylacetate in the cytosol. 4-Hydroxyphenylpyruvate:oxygen oxidoreductase (decarboxylating) (EC 1.2.3.13), encoded by 1423764_._5_._peg_._1988 or 1423764_._5_._peg_._234 or 1423764_._5_._peg_._235.
- NAD + 3,4-Dihydroxyphenylethyleneglycol ⇌ NADH + H+ + 3,4-Dihydroxymandelaldehyde in the cytosol. 3,4-Dihydroxyphenylethyleneglycol:NAD+ oxidoreductase (EC 1.1.1.1), encoded by 1423764_._5_._peg_._1513 or 1423764_._5_._peg_._1588 or 1423764_._5_._peg_._363 or 1423764_._5_._peg_._611 or 1423764_._5_._peg_._664.

sedoheptulose bisphosphate bypass
- ATP + Sedoheptulose7-phosphate ⇌ ADP + H+ + Sedoheptulose 1,7-bisphosphate in the cytosol. ATP:Sedoheptulose 7-phosphate 1-phosphotransferase (EC 2.7.1.11), encoded by 1423764_._5_._peg_._500 or 1423764_._5_._peg_._545.

pentose phosphate pathway (oxidative branch) I
- NADP + D-glucose-6-phosphate ⇌ NADPH + H+ + 6-phospho-D-glucono-1-5-lactone in the cytosol. D-glucose-6-phosphate:NADP+ 1-oxidoreductase (EC 1.1.1.363, 1.1.1.49), encoded by 1423764_._5_._peg_._652.

superpathway of pentose and pentitol degradation
- D-Arabinonate ⇌ H2O + 2-Dehydro-3-deoxy-D-xylonate in the cytosol. D-Arabinonate hydro-lyase (EC 4.2.1.5), encoded by 1423764_._5_._peg_._217.

glycine betaine biosynthesis IV (from glycine)
- S-Adenosyl-homocysteine + H+ + BET → S-Adenosyl-L-methionine + Dimethylglycine in the cytosol. S-adenosyl-L-methionine:N,N-dimethylglycine N-methyltransferase (EC 2.1.1.-, 2.1.1.157, 2.1.1.161), no gene assigned.
- S-Adenosyl-homocysteine + H+ + Dimethylglycine → S-Adenosyl-L-methionine + Sarcosine in the cytosol. S-adenosyl-L-methionine:sarcosine N-methyltransferase (EC 2.1.1.-, 2.1.1.156, 2.1.1.157), no gene assigned.

enterobacterial common antigen biosynthesis
- UDP-N-acetylglucosamine + Undecaprenylphosphate → UMP + Undecaprenyl diphospho N-acetyl-glucosamine in the cytosol. UDP-N-acetyl-D-glucosamine:undecaprenyl-phosphate N-acetyl-D-glucosamine phosphotransferase (EC 2.7.8.33), no gene assigned.

Steroid biosynthesis
- Lanosterol → Squalene 2,3-oxide in the cytosol. (S)-2,3-Epoxysqualene mutase (cyclizing, lanosterol-forming) (EC 5.4.99.7), no gene assigned.
- H2O + NADP + Squalene 2,3-oxide → NADPH + O2 + H+ + Supraene in the cytosol. squalene,NADPH:oxygen oxidoreductase (2,3-epoxidizing) (EC 1.14.13.132, 1.14.99.7), no gene assigned.

superpathway of ergosterol biosynthesis I
- NADP + 2 PPi + H+ + Supraene → NADPH + 2 Farnesyldiphosphate in the cytosol. Squalene synthase (EC 2.5.1.21), no gene assigned.

superpathway of chorismate metabolism
- 1-4-Dihydroxy-2-naphthoate + Farnesylfarnesylgeraniol → CO2 + PPi + 2-Demethylmenaquinol 8 in the cytosol. 1,4-dihydroxy-2-naphthoate octaprenyltransferase (EC 2.5.1.74), no gene assigned.
- S-Adenosyl-L-methionine + 2-Demethylmenaquinol 8 → S-Adenosyl-homocysteine + H+ + Menaquinol 8 in the cytosol. S-adenosylmethione:2-demthylmenaquinole methyltransferase (menaquinone 8) (EC 2.1.1.163), no gene assigned.

L-isoleucine degradation I
- NAD + CoA + 3MOP → NADH + CO2 + 2-Methylbutyryl-CoA in the cytosol. (S)-3-methyl-2-oxopentanoate:NAD+ 2-oxidoreductase (CoA-methylbutanoylating) (EC 1.2.1.-, 1.2.1.25), no gene assigned.

L-leucine degradation I
- NAD + CoA + 4MOP → NADH + CO2 + Isovaleryl-CoA in the cytosol. 4-methyl-2-oxopentanoate:NAD+ oxidoreductase (CoA-mehtylpropanoylating) (EC 1.2.1.25), no gene assigned.

heptadecane biosynthesis
- ATP + ocdca + ACP → PPi + AMP + 2 H+ + Octadecanoyl-ACP in the cytosol. stearate-[acyl-carrier-protein] ligase (EC 6.2.1.20), no gene assigned.